The Consensus Genome-Scale Metabolic Model of Yeast (hongzhonglu/digital_cell_course): Glycerophospholipid metabolism
Organism: Saccharomyces cerevisiae S288C
138 reactions and 17 genes.

1. glycerol-3-phosphate dehydrogenase (fad), EC 1.1.5.3
   FAD + glycerol 3-phosphate + H+ => dihydroxyacetone phosphate + FADH2  (mitochondrion)
   Genes: GUT2
   Note: model.S(606,384) curated (PR #222)

2. glycerol-3-phosphate dehydrogenase (NAD), EC 1.1.1.8
   dihydroxyacetone phosphate + H+ + NADH => glycerol 3-phosphate + NAD  (cytoplasm)
   Genes: GPD1 or GPD2
   Evidence: PMID 8196651

3. phosphoethanolamine cytidyltransferase, EC 2.7.7.14
   CTP + H+ + O-phosphoethanolamine => CDP-ethanolamine + diphosphate  (cytoplasm)
   Genes: ECT1

4. acyl dhap reductase (16:0), ER membrane, EC 1.1.1.101
   H+ + NADPH + acylglycerone phosphate (16:0) => NADP(+) + 1-acyl-sn-glycerol 3-phosphate (16:0)  (endoplasmic reticulum membrane)
   Genes: AYR1
   Evidence: PMID 22345606

5. acyl dhap reductase (16:1), ER membrane, EC 1.1.1.101
   H+ + NADPH + acylglycerone phosphate (16:1) => NADP(+) + 1-acyl-sn-glycerol 3-phosphate (16:1)  (endoplasmic reticulum membrane)
   Genes: AYR1
   Evidence: PMID 22345606

6. acyl dhap reductase (18:0), ER membrane, EC 1.1.1.101
   H+ + NADPH + acylglycerone phosphate (18:0) => NADP(+) + 1-acyl-sn-glycerol 3-phosphate (18:0)  (endoplasmic reticulum membrane)
   Genes: AYR1
   Evidence: PMID 22345606

7. acyl dhap reductase (18:1), ER membrane, EC 1.1.1.101
   H+ + NADPH + acylglycerone phosphate (18:1) => NADP(+) + 1-acyl-sn-glycerol 3-phosphate (18:1)  (endoplasmic reticulum membrane)
   Genes: AYR1
   Evidence: PMID 22345606

8. acyl dhap reductase (16:0), lipid particle, EC 1.1.1.101
   H+ + acylglycerone phosphate (16:0) + NADPH => 1-acyl-sn-glycerol 3-phosphate (16:0) + NADP(+)  (lipid particle)
   Genes: AYR1
   Evidence: PMID 22345606

9. acyl dhap reductase (16:1), lipid particle, EC 1.1.1.101
   H+ + acylglycerone phosphate (16:1) + NADPH => 1-acyl-sn-glycerol 3-phosphate (16:1) + NADP(+)  (lipid particle)
   Genes: AYR1
   Evidence: PMID 22345606

10. acyl dhap reductase (18:0), lipid particle, EC 1.1.1.101
   H+ + acylglycerone phosphate (18:0) + NADPH => 1-acyl-sn-glycerol 3-phosphate (18:0) + NADP(+)  (lipid particle)
   Genes: AYR1
   Evidence: PMID 22345606

11. acyl dhap reductase (18:1), lipid particle, EC 1.1.1.101
   H+ + acylglycerone phosphate (18:1) + NADPH => 1-acyl-sn-glycerol 3-phosphate (18:1) + NADP(+)  (lipid particle)
   Genes: AYR1
   Evidence: PMID 22345606

12. CDP-diacylglycerol synthase (1-16:0, 2-16:1), ER membrane, EC 2.7.7.41
   H+ + phosphatidate (1-16:0, 2-16:1) + CTP <=> diphosphate + CDP-diacylglycerol (1-16:0, 2-16:1)  (endoplasmic reticulum membrane)
   Genes: CDS1
   Evidence: PMID 22345606

13. PS synthase (1-16:0, 2-16:1), ER membrane, EC 2.7.8.8
   CDP-diacylglycerol (1-16:0, 2-16:1) + L-serine => 2 H+ + CMP + phosphatidyl-L-serine (1-16:0, 2-16:1)  (endoplasmic reticulum membrane)
   Genes: CHO1
   Evidence: PMID 22345606
   Note: model.S(1281,1138) curated (PR #222)

14. CDP-diacylglycerol synthase (1-16:1, 2-16:1), ER membrane, EC 2.7.7.41
   H+ + phosphatidate (1-16:1, 2-16:1) + CTP <=> diphosphate + CDP-diacylglycerol (1-16:1, 2-16:1)  (endoplasmic reticulum membrane)
   Genes: CDS1
   Evidence: PMID 22345606

15. PS synthase (1-16:1, 2-16:1), ER membrane, EC 2.7.8.8
   CDP-diacylglycerol (1-16:1, 2-16:1) + L-serine => 2 H+ + CMP + phosphatidyl-L-serine (1-16:1, 2-16:1)  (endoplasmic reticulum membrane)
   Genes: CHO1
   Evidence: PMID 22345606
   Note: model.S(1281,1139) curated (PR #222)

16. CDP-diacylglycerol synthase (1-18:0, 2-16:1), ER membrane, EC 2.7.7.41
   H+ + phosphatidate (1-18:0, 2-16:1) + CTP <=> diphosphate + CDP-diacylglycerol (1-18:0, 2-16:1)  (endoplasmic reticulum membrane)
   Genes: CDS1
   Evidence: PMID 22345606

17. PS synthase (1-18:0, 2-16:1), ER membrane, EC 2.7.8.8
   CDP-diacylglycerol (1-18:0, 2-16:1) + L-serine => 2 H+ + CMP + phosphatidyl-L-serine (1-18:0, 2-16:1)  (endoplasmic reticulum membrane)
   Genes: CHO1
   Evidence: PMID 22345606
   Note: model.S(1281,1140) curated (PR #222)

18. CDP-diacylglycerol synthase (1-16:0, 2-18:1), ER membrane, EC 2.7.7.41
   H+ + phosphatidate (1-16:0, 2-18:1) + CTP <=> diphosphate + CDP-diacylglycerol (1-16:0, 2-18:1)  (endoplasmic reticulum membrane)
   Genes: CDS1
   Evidence: PMID 22345606

19. PS synthase (1-16:0, 2-18:1), ER membrane, EC 2.7.8.8
   CDP-diacylglycerol (1-16:0, 2-18:1) + L-serine => 2 H+ + CMP + phosphatidyl-L-serine (1-16:0, 2-18:1)  (endoplasmic reticulum membrane)
   Genes: CHO1
   Evidence: PMID 22345606
   Note: model.S(1281,1142) curated (PR #222)

20. CDP-diacylglycerol synthase (1-18:0, 2-18:1), ER membrane, EC 2.7.7.41
   H+ + phosphatidate (1-18:0, 2-18:1) + CTP <=> diphosphate + CDP-diacylglycerol (1-18:0, 2-18:1)  (endoplasmic reticulum membrane)
   Genes: CDS1
   Evidence: PMID 22345606

21. PS synthase (1-18:0, 2-18:1), ER membrane, EC 2.7.8.8
   CDP-diacylglycerol (1-18:0, 2-18:1) + L-serine => 2 H+ + CMP + phosphatidyl-L-serine (1-18:0, 2-18:1)  (endoplasmic reticulum membrane)
   Genes: CHO1
   Evidence: PMID 22345606
   Note: model.S(1281,1144) curated (PR #222)

22. PS synthase (1-18:1, 2-16:1), ER membrane, EC 2.7.8.8
   CDP-diacylglycerol (1-18:1, 2-16:1) + L-serine => 2 H+ + CMP + phosphatidyl-L-serine (1-18:1, 2-16:1)  (endoplasmic reticulum membrane)
   Genes: CHO1
   Evidence: PMID 22345606
   Note: model.S(1281,1141) curated (PR #222)

23. PS synthase (1-16:1, 2-18:1), ER membrane, EC 2.7.8.8
   CDP-diacylglycerol (1-16:1, 2-18:1) + L-serine => 2 H+ + CMP + phosphatidyl-L-serine (1-16:1, 2-18:1)  (endoplasmic reticulum membrane)
   Genes: CHO1
   Evidence: PMID 22345606
   Note: model.S(1281,1143) curated (PR #222)

24. PS synthase (1-18:1, 2-18:1), ER membrane, EC 2.7.8.8
   CDP-diacylglycerol (1-18:1, 2-18:1) + L-serine => 2 H+ + CMP + phosphatidyl-L-serine (1-18:1, 2-18:1)  (endoplasmic reticulum membrane)
   Genes: CHO1
   Evidence: PMID 22345606
   Note: model.S(1281,1145) curated (PR #222)

25. PS decarboxylase (1-16:0, 2-16:1), mitochondrial membrane, EC 4.1.1.65
   phosphatidyl-L-serine (1-16:0, 2-16:1) => CO2 + phosphatidylethanolamine (1-16:0, 2-16:1)  (mitochondrial membrane)
   Genes: PSD1
   Evidence: PMID 22345606
   Note: model.S(1588,1156) curated (PR #222)

26. PS decarboxylase (1-16:1, 2-16:1), mitochondrial membrane, EC 4.1.1.65
   phosphatidyl-L-serine (1-16:1, 2-16:1) => CO2 + phosphatidylethanolamine (1-16:1, 2-16:1)  (mitochondrial membrane)
   Genes: PSD1
   Evidence: PMID 22345606
   Note: model.S(1588,1157) curated (PR #222)

27. PS decarboxylase (1-18:0, 2-16:1), mitochondrial membrane, EC 4.1.1.65
   phosphatidyl-L-serine (1-18:0, 2-16:1) => CO2 + phosphatidylethanolamine (1-18:0, 2-16:1)  (mitochondrial membrane)
   Genes: PSD1
   Evidence: PMID 22345606
   Note: model.S(1588,1158) curated (PR #222)

28. PS decarboxylase (1-16:0, 2-18:1), mitochondrial membrane, EC 4.1.1.65
   phosphatidyl-L-serine (1-16:0, 2-18:1) => CO2 + phosphatidylethanolamine (1-16:0, 2-18:1)  (mitochondrial membrane)
   Genes: PSD1
   Evidence: PMID 22345606
   Note: model.S(1588,1160) curated (PR #222)

29. PS decarboxylase (1-18:0, 2-18:1), mitochondrial membrane, EC 4.1.1.65
   phosphatidyl-L-serine (1-18:0, 2-18:1) => CO2 + phosphatidylethanolamine (1-18:0, 2-18:1)  (mitochondrial membrane)
   Genes: PSD1
   Evidence: PMID 22345606
   Note: model.S(1588,1162) curated (PR #222)

30. PE methyltransferase (1-16:0, 2-16:1), ER membrane, EC 2.1.1.17, 2.1.1.71
   phosphatidylethanolamine (1-16:0, 2-16:1) + S-adenosyl-L-methionine => H+ + S-adenosyl-L-homocysteine + phosphatidyl-N-methylethanolamine (1-16:0, 2-16:1)  (endoplasmic reticulum membrane)
   Genes: CHO2 or OPI3
   Evidence: PMID 22345606

31. phosphatidyl-N-methylethanolamine methyltransferase (1-16:0, 2-16:1), ER membrane, EC 2.1.1.17, 2.1.1.71
   S-adenosyl-L-methionine + phosphatidyl-N-methylethanolamine (1-16:0, 2-16:1) => H+ + S-adenosyl-L-homocysteine + phosphatidyl-N,N-dimethylethanolamine (1-16:0, 2-16:1)  (endoplasmic reticulum membrane)
   Genes: OPI3
   Evidence: PMID 22345606

32. phosphatidyl-N,N-dimethylethanolamine methyltransferase (1-16:0, 2-16:1), ER membrane, EC 2.1.1.17, 2.1.1.71
   S-adenosyl-L-methionine + phosphatidyl-N,N-dimethylethanolamine (1-16:0, 2-16:1) => H+ + S-adenosyl-L-homocysteine + phosphatidylcholine (1-16:0, 2-16:1)  (endoplasmic reticulum membrane)
   Genes: OPI3
   Evidence: PMID 22345606

33. PC phospholipase B (1-16:0, 2-16:1), ER membrane, EC 3.1.1.5
   H2O + phosphatidylcholine (1-16:0, 2-16:1) => H+ + palmitoleate + 1-acylglycerophosphocholine (16:0)  (endoplasmic reticulum membrane)
   Genes: NTE1
   Evidence: PMID 22345606

34. LPC phospholipase B (16:0), ER membrane, EC 3.1.1.5
   H2O + 1-acylglycerophosphocholine (16:0) => H+ + palmitate + sn-glycero-3-phosphocholine  (endoplasmic reticulum membrane)
   Genes: NTE1
   Evidence: PMID 22345606

35. PE methyltransferase (1-16:1, 2-16:1), ER membrane, EC 2.1.1.17, 2.1.1.71
   S-adenosyl-L-methionine + phosphatidylethanolamine (1-16:1, 2-16:1) => H+ + S-adenosyl-L-homocysteine + phosphatidyl-N-methylethanolamine (1-16:1, 2-16:1)  (endoplasmic reticulum membrane)
   Genes: CHO2 or OPI3
   Evidence: PMID 22345606

36. phosphatidyl-N-methylethanolamine methyltransferase (1-16:1, 2-16:1), ER membrane, EC 2.1.1.17, 2.1.1.71
   S-adenosyl-L-methionine + phosphatidyl-N-methylethanolamine (1-16:1, 2-16:1) => H+ + S-adenosyl-L-homocysteine + phosphatidyl-N,N-dimethylethanolamine (1-16:1, 2-16:1)  (endoplasmic reticulum membrane)
   Genes: OPI3
   Evidence: PMID 22345606

37. phosphatidyl-N,N-dimethylethanolamine methyltransferase (1-16:1, 2-16:1), ER membrane, EC 2.1.1.17, 2.1.1.71
   S-adenosyl-L-methionine + phosphatidyl-N,N-dimethylethanolamine (1-16:1, 2-16:1) => H+ + S-adenosyl-L-homocysteine + phosphatidylcholine (1-16:1, 2-16:1)  (endoplasmic reticulum membrane)
   Genes: OPI3
   Evidence: PMID 22345606

38. PC phospholipase B (1-16:1, 2-16:1), ER membrane, EC 3.1.1.5
   H2O + phosphatidylcholine (1-16:1, 2-16:1) => H+ + palmitoleate + 1-acylglycerophosphocholine (16:1)  (endoplasmic reticulum membrane)
   Genes: NTE1
   Evidence: PMID 22345606

39. LPC phospholipase B (16:1), ER membrane, EC 3.1.1.5
   H2O + 1-acylglycerophosphocholine (16:1) => H+ + palmitoleate + sn-glycero-3-phosphocholine  (endoplasmic reticulum membrane)
   Genes: NTE1
   Evidence: PMID 22345606

40. PE methyltransferase (1-18:0, 2-16:1), ER membrane, EC 2.1.1.17, 2.1.1.71
   S-adenosyl-L-methionine + phosphatidylethanolamine (1-18:0, 2-16:1) => H+ + S-adenosyl-L-homocysteine + phosphatidyl-N-methylethanolamine (1-18:0, 2-16:1)  (endoplasmic reticulum membrane)
   Genes: CHO2 or OPI3
   Evidence: PMID 22345606

41. phosphatidyl-N-methylethanolamine methyltransferase (1-18:0, 2-16:1), ER membrane, EC 2.1.1.17, 2.1.1.71
   S-adenosyl-L-methionine + phosphatidyl-N-methylethanolamine (1-18:0, 2-16:1) => H+ + S-adenosyl-L-homocysteine + phosphatidyl-N,N-dimethylethanolamine (1-18:0, 2-16:1)  (endoplasmic reticulum membrane)
   Genes: OPI3
   Evidence: PMID 22345606

42. phosphatidyl-N,N-dimethylethanolamine methyltransferase (1-18:0, 2-16:1), ER membrane, EC 2.1.1.17, 2.1.1.71
   S-adenosyl-L-methionine + phosphatidyl-N,N-dimethylethanolamine (1-18:0, 2-16:1) => H+ + S-adenosyl-L-homocysteine + phosphatidylcholine (1-18:0, 2-16:1)  (endoplasmic reticulum membrane)
   Genes: OPI3
   Evidence: PMID 22345606

43. PC phospholipase B (1-18:0, 2-16:1), ER membrane, EC 3.1.1.5
   H2O + phosphatidylcholine (1-18:0, 2-16:1) => H+ + palmitoleate + 1-acylglycerophosphocholine (18:0)  (endoplasmic reticulum membrane)
   Genes: NTE1
   Evidence: PMID 22345606

44. LPC phospholipase B (18:0), ER membrane, EC 3.1.1.5
   H2O + 1-acylglycerophosphocholine (18:0) => H+ + stearate + sn-glycero-3-phosphocholine  (endoplasmic reticulum membrane)
   Genes: NTE1
   Evidence: PMID 22345606

45. PE methyltransferase (1-18:1, 2-16:1), ER membrane, EC 2.1.1.17, 2.1.1.71
   S-adenosyl-L-methionine + phosphatidylethanolamine (1-18:1, 2-16:1) => H+ + S-adenosyl-L-homocysteine + phosphatidyl-N-methylethanolamine (1-18:1, 2-16:1)  (endoplasmic reticulum membrane)
   Genes: CHO2 or OPI3
   Evidence: PMID 22345606

46. phosphatidyl-N-methylethanolamine methyltransferase (1-18:1, 2-16:1), ER membrane, EC 2.1.1.17, 2.1.1.71
   S-adenosyl-L-methionine + phosphatidyl-N-methylethanolamine (1-18:1, 2-16:1) => H+ + S-adenosyl-L-homocysteine + phosphatidyl-N,N-dimethylethanolamine (1-18:1, 2-16:1)  (endoplasmic reticulum membrane)
   Genes: OPI3
   Evidence: PMID 22345606

47. phosphatidyl-N,N-dimethylethanolamine methyltransferase (1-18:1, 2-16:1), ER membrane, EC 2.1.1.17, 2.1.1.71
   S-adenosyl-L-methionine + phosphatidyl-N,N-dimethylethanolamine (1-18:1, 2-16:1) => H+ + S-adenosyl-L-homocysteine + phosphatidylcholine (1-18:1, 2-16:1)  (endoplasmic reticulum membrane)
   Genes: OPI3
   Evidence: PMID 22345606

48. PC phospholipase B (1-18:1, 2-16:1), ER membrane, EC 3.1.1.5
   H2O + phosphatidylcholine (1-18:1, 2-16:1) => H+ + palmitoleate + 1-acylglycerophosphocholine (18:1)  (endoplasmic reticulum membrane)
   Genes: NTE1
   Evidence: PMID 22345606

49. LPC phospholipase B (18:1), ER membrane, EC 3.1.1.5
   H2O + 1-acylglycerophosphocholine (18:1) => H+ + oleate + sn-glycero-3-phosphocholine  (endoplasmic reticulum membrane)
   Genes: NTE1
   Evidence: PMID 22345606

50. PE methyltransferase (1-16:0, 2-18:1), ER membrane, EC 2.1.1.17, 2.1.1.71
   S-adenosyl-L-methionine + phosphatidylethanolamine (1-16:0, 2-18:1) => H+ + S-adenosyl-L-homocysteine + phosphatidyl-N-methylethanolamine (1-16:0, 2-18:1)  (endoplasmic reticulum membrane)
   Genes: CHO2 or OPI3
   Evidence: PMID 22345606

51. phosphatidyl-N-methylethanolamine methyltransferase (1-16:0, 2-18:1), ER membrane, EC 2.1.1.17, 2.1.1.71
   S-adenosyl-L-methionine + phosphatidyl-N-methylethanolamine (1-16:0, 2-18:1) => H+ + S-adenosyl-L-homocysteine + phosphatidyl-N,N-dimethylethanolamine (1-16:0, 2-18:1)  (endoplasmic reticulum membrane)
   Genes: OPI3
   Evidence: PMID 22345606

52. phosphatidyl-N,N-dimethylethanolamine methyltransferase (1-16:0, 2-18:1), ER membrane, EC 2.1.1.17, 2.1.1.71
   S-adenosyl-L-methionine + phosphatidyl-N,N-dimethylethanolamine (1-16:0, 2-18:1) => H+ + S-adenosyl-L-homocysteine + phosphatidylcholine (1-16:0, 2-18:1)  (endoplasmic reticulum membrane)
   Genes: OPI3
   Evidence: PMID 22345606

53. PC phospholipase B (1-16:0, 2-18:1), ER membrane, EC 3.1.1.5
   H2O + phosphatidylcholine (1-16:0, 2-18:1) => H+ + oleate + 1-acylglycerophosphocholine (16:0)  (endoplasmic reticulum membrane)
   Genes: NTE1
   Evidence: PMID 22345606

54. PE methyltransferase (1-16:1, 2-18:1), ER membrane, EC 2.1.1.17, 2.1.1.71
   S-adenosyl-L-methionine + phosphatidylethanolamine (1-16:1, 2-18:1) => H+ + S-adenosyl-L-homocysteine + phosphatidyl-N-methylethanolamine (1-16:1, 2-18:1)  (endoplasmic reticulum membrane)
   Genes: CHO2 or OPI3
   Evidence: PMID 22345606

55. phosphatidyl-N-methylethanolamine methyltransferase (1-16:1, 2-18:1), ER membrane, EC 2.1.1.17, 2.1.1.71
   S-adenosyl-L-methionine + phosphatidyl-N-methylethanolamine (1-16:1, 2-18:1) => H+ + S-adenosyl-L-homocysteine + phosphatidyl-N,N-dimethylethanolamine (1-16:1, 2-18:1)  (endoplasmic reticulum membrane)
   Genes: OPI3
   Evidence: PMID 22345606

56. phosphatidyl-N,N-dimethylethanolamine methyltransferase (1-16:1, 2-18:1), ER membrane, EC 2.1.1.17, 2.1.1.71
   S-adenosyl-L-methionine + phosphatidyl-N,N-dimethylethanolamine (1-16:1, 2-18:1) => H+ + S-adenosyl-L-homocysteine + phosphatidylcholine (1-16:1, 2-18:1)  (endoplasmic reticulum membrane)
   Genes: OPI3
   Evidence: PMID 22345606

57. PC phospholipase B (1-16:1, 2-18:1), ER membrane, EC 3.1.1.5
   H2O + phosphatidylcholine (1-16:1, 2-18:1) => H+ + oleate + 1-acylglycerophosphocholine (16:1)  (endoplasmic reticulum membrane)
   Genes: NTE1
   Evidence: PMID 22345606

58. PE methyltransferase (1-18:0, 2-18:1), ER membrane, EC 2.1.1.17, 2.1.1.71
   S-adenosyl-L-methionine + phosphatidylethanolamine (1-18:0, 2-18:1) => H+ + S-adenosyl-L-homocysteine + phosphatidyl-N-methylethanolamine (1-18:0, 2-18:1)  (endoplasmic reticulum membrane)
   Genes: CHO2 or OPI3
   Evidence: PMID 22345606

59. phosphatidyl-N-methylethanolamine methyltransferase (1-18:0, 2-18:1), ER membrane, EC 2.1.1.17, 2.1.1.71
   S-adenosyl-L-methionine + phosphatidyl-N-methylethanolamine (1-18:0, 2-18:1) => H+ + S-adenosyl-L-homocysteine + phosphatidyl-N,N-dimethylethanolamine (1-18:0, 2-18:1)  (endoplasmic reticulum membrane)
   Genes: OPI3
   Evidence: PMID 22345606

60. phosphatidyl-N,N-dimethylethanolamine methyltransferase (1-18:0, 2-18:1), ER membrane, EC 2.1.1.17, 2.1.1.71
   S-adenosyl-L-methionine + phosphatidyl-N,N-dimethylethanolamine (1-18:0, 2-18:1) => H+ + S-adenosyl-L-homocysteine + phosphatidylcholine (1-18:0, 2-18:1)  (endoplasmic reticulum membrane)
   Genes: OPI3
   Evidence: PMID 22345606

61. PC phospholipase B (1-18:0, 2-18:1), ER membrane, EC 3.1.1.5
   H2O + phosphatidylcholine (1-18:0, 2-18:1) => H+ + oleate + 1-acylglycerophosphocholine (18:0)  (endoplasmic reticulum membrane)
   Genes: NTE1
   Evidence: PMID 22345606

62. PE methyltransferase (1-18:1, 2-18:1), ER membrane, EC 2.1.1.17, 2.1.1.71
   S-adenosyl-L-methionine + phosphatidylethanolamine (1-18:1, 2-18:1) => H+ + S-adenosyl-L-homocysteine + phosphatidyl-N-methylethanolamine (1-18:1, 2-18:1)  (endoplasmic reticulum membrane)
   Genes: CHO2 or OPI3
   Evidence: PMID 22345606

63. phosphatidyl-N-methylethanolamine methyltransferase (1-18:1, 2-18:1), ER membrane, EC 2.1.1.17, 2.1.1.71
   S-adenosyl-L-methionine + phosphatidyl-N-methylethanolamine (1-18:1, 2-18:1) => H+ + S-adenosyl-L-homocysteine + phosphatidyl-N,N-dimethylethanolamine (1-18:1, 2-18:1)  (endoplasmic reticulum membrane)
   Genes: OPI3
   Evidence: PMID 22345606

64. phosphatidyl-N,N-dimethylethanolamine methyltransferase (1-18:1, 2-18:1), ER membrane, EC 2.1.1.17, 2.1.1.71
   S-adenosyl-L-methionine + phosphatidyl-N,N-dimethylethanolamine (1-18:1, 2-18:1) => H+ + S-adenosyl-L-homocysteine + phosphatidylcholine (1-18:1, 2-18:1)  (endoplasmic reticulum membrane)
   Genes: OPI3
   Evidence: PMID 22345606

65. PC phospholipase B (1-18:1, 2-18:1), ER membrane, EC 3.1.1.5
   H2O + phosphatidylcholine (1-18:1, 2-18:1) => H+ + oleate + 1-acylglycerophosphocholine (18:1)  (endoplasmic reticulum membrane)
   Genes: NTE1
   Evidence: PMID 22345606

66. CL (1-16:0, 2-16:1, 3-16:0, 4-16:1) phospholipase (1-position), mitochondrial membrane, EC 3.5.1.-
   H2O + cardiolipin (1-16:0, 2-16:1, 3-16:0, 4-16:1) => H+ + monolysocardiolipin (2-16:1, 3-16:0, 4-16:1) + palmitate  (mitochondrial membrane)
   Genes: CLD1
   Evidence: PMID 22345606

67. CL (1-16:0, 2-16:1, 3-16:1, 4-16:1) phospholipase (1-position), mitochondrial membrane, EC 3.5.1.-
   H2O + cardiolipin (1-16:0, 2-16:1, 3-16:1, 4-16:1) => H+ + palmitate + monolysocardiolipin (2-16:1, 3-16:1, 4-16:1)  (mitochondrial membrane)
   Genes: CLD1
   Evidence: PMID 22345606

68. CL (1-16:0, 2-16:1, 3-18:0, 4-16:1) phospholipase (1-position), mitochondrial membrane, EC 3.5.1.-
   H2O + cardiolipin (1-16:0, 2-16:1, 3-18:0, 4-16:1) => H+ + palmitate + monolysocardiolipin (2-16:1, 3-18:0, 4-16:1)  (mitochondrial membrane)
   Genes: CLD1
   Evidence: PMID 22345606

69. MLCL (2-16:1, 3-18:0, 4-16:1):PC (1-16:1, 2-16:1) acyltransferase, mitochondrial membrane, EC 2.3.1.23
   monolysocardiolipin (2-16:1, 3-18:0, 4-16:1) + phosphatidylcholine (1-16:1, 2-16:1) <=> cardiolipin (1-16:1, 2-16:1, 3-18:0, 4-16:1) + 1-acylglycerophosphocholine (16:1)  (mitochondrial membrane)
   Genes: TAZ1
   Evidence: PMID 22345606

70. CL (1-16:1, 2-16:1, 3-18:0, 4-16:1) phospholipase (3-position), mitochondrial membrane, EC 3.5.1.-
   H2O + cardiolipin (1-16:1, 2-16:1, 3-18:0, 4-16:1) => H+ + stearate + monolysocardiolipin (1-16:1, 2-16:1, 4-16:1)  (mitochondrial membrane)
   Genes: CLD1
   Evidence: PMID 22345606

71. lysoPC acyltransferase (1-16:1, 2-16:1), mitochondrial membrane
   1-acylglycerophosphocholine (16:1) + palmitoleoyl-CoA(4-) => phosphatidylcholine (1-16:1, 2-16:1) + CoA  (mitochondrial membrane)

72. lysoPC acyltransferase (1-16:1, 2-18:1), mitochondrial membrane
   1-acylglycerophosphocholine (16:1) + oleoyl-CoA => phosphatidylcholine (1-16:1, 2-18:1) + CoA  (mitochondrial membrane)

73. CL (1-16:0, 2-16:1, 3-18:1, 4-16:1) phospholipase (1-position), mitochondrial membrane, EC 3.5.1.-
   H2O + cardiolipin (1-16:0, 2-16:1, 3-18:1, 4-16:1) => H+ + palmitate + monolysocardiolipin (2-16:1, 3-18:1, 4-16:1)  (mitochondrial membrane)
   Genes: CLD1
   Evidence: PMID 22345606

74. CL (1-16:0, 2-16:1, 3-16:0, 4-18:1) phospholipase (1-position), mitochondrial membrane, EC 3.5.1.-
   H2O + cardiolipin (1-16:0, 2-16:1, 3-16:0, 4-18:1) => H+ + palmitate + monolysocardiolipin (2-16:1, 3-16:0, 4-18:1)  (mitochondrial membrane)
   Genes: CLD1
   Evidence: PMID 22345606

75. CL (1-18:0, 2-16:1, 3-16:0, 4-16:1) phospholipase (1-position), mitochondrial membrane, EC 3.5.1.-
   H2O + cardiolipin (1-18:0, 2-16:1, 3-16:0, 4-16:1) => H+ + monolysocardiolipin (2-16:1, 3-16:0, 4-16:1) + stearate  (mitochondrial membrane)
   Genes: CLD1
   Evidence: PMID 22345606

76. CL (1-18:0, 2-16:1, 3-16:1, 4-16:1) phospholipase (1-position), mitochondrial membrane, EC 3.5.1.-
   H2O + cardiolipin (1-18:0, 2-16:1, 3-16:1, 4-16:1) => H+ + monolysocardiolipin (2-16:1, 3-16:1, 4-16:1) + stearate  (mitochondrial membrane)
   Genes: CLD1
   Evidence: PMID 22345606

77. CL (1-18:0, 2-16:1, 3-18:0, 4-16:1) phospholipase (1-position), mitochondrial membrane, EC 3.5.1.-
   H2O + cardiolipin (1-18:0, 2-16:1, 3-18:0, 4-16:1) => H+ + monolysocardiolipin (2-16:1, 3-18:0, 4-16:1) + stearate  (mitochondrial membrane)
   Genes: CLD1
   Evidence: PMID 22345606

78. CL (1-18:0, 2-16:1, 3-18:1, 4-16:1) phospholipase (1-position), mitochondrial membrane, EC 3.5.1.-
   H2O + cardiolipin (1-18:0, 2-16:1, 3-18:1, 4-16:1) => H+ + monolysocardiolipin (2-16:1, 3-18:1, 4-16:1) + stearate  (mitochondrial membrane)
   Genes: CLD1
   Evidence: PMID 22345606

79. CL (1-18:0, 2-16:1, 3-16:0, 4-18:1) phospholipase (1-position), mitochondrial membrane, EC 3.5.1.-
   H2O + cardiolipin (1-18:0, 2-16:1, 3-16:0, 4-18:1) => H+ + monolysocardiolipin (2-16:1, 3-16:0, 4-18:1) + stearate  (mitochondrial membrane)
   Genes: CLD1
   Evidence: PMID 22345606

80. CL (1-18:0, 2-16:1, 3-16:1, 4-18:1) phospholipase (1-position), mitochondrial membrane, EC 3.5.1.-
   H2O + cardiolipin (1-18:0, 2-16:1, 3-16:1, 4-18:1) => H+ + monolysocardiolipin (2-16:1, 3-16:1, 4-18:1) + stearate  (mitochondrial membrane)
   Genes: CLD1
   Evidence: PMID 22345606

81. CL (1-16:0, 2-18:1, 3-16:0, 4-16:1) phospholipase (1-position), mitochondrial membrane, EC 3.5.1.-
   H2O + cardiolipin (1-16:0, 2-18:1, 3-16:0, 4-16:1) => H+ + palmitate + monolysocardiolipin (2-18:1, 3-16:0, 4-16:1)  (mitochondrial membrane)
   Genes: CLD1
   Evidence: PMID 22345606

82. CL (1-16:0, 2-18:1, 3-16:1, 4-16:1) phospholipase (1-position), mitochondrial membrane, EC 3.5.1.-
   H2O + cardiolipin (1-16:0, 2-18:1, 3-16:1, 4-16:1) => H+ + palmitate + monolysocardiolipin (2-18:1, 3-16:1, 4-16:1)  (mitochondrial membrane)
   Genes: CLD1
   Evidence: PMID 22345606

83. CL (1-16:0, 2-18:1, 3-18:0, 4-16:1) phospholipase (1-position), mitochondrial membrane, EC 3.5.1.-
   H2O + cardiolipin (1-16:0, 2-18:1, 3-18:0, 4-16:1) => H+ + palmitate + monolysocardiolipin (2-18:1, 3-18:0, 4-16:1)  (mitochondrial membrane)
   Genes: CLD1
   Evidence: PMID 22345606

84. CL (1-16:0, 2-18:1, 3-18:1, 4-16:1) phospholipase (1-position), mitochondrial membrane, EC 3.5.1.-
   H2O + cardiolipin (1-16:0, 2-18:1, 3-18:1, 4-16:1) => H+ + palmitate + monolysocardiolipin (2-18:1, 3-18:1, 4-16:1)  (mitochondrial membrane)
   Genes: CLD1
   Evidence: PMID 22345606

85. CL (1-16:0, 2-18:1, 3-16:0, 4-18:1) phospholipase (1-position), mitochondrial membrane, EC 3.5.1.-
   H2O + cardiolipin (1-16:0, 2-18:1, 3-16:0, 4-18:1) => H+ + palmitate + monolysocardiolipin (2-18:1, 3-16:0, 4-18:1)  (mitochondrial membrane)
   Genes: CLD1
   Evidence: PMID 22345606

86. MLCL (2-18:1, 3-16:0, 4-18:1):PC (1-18:1, 2-16:1) acyltransferase, mitochondrial membrane, EC 2.3.1.23
   monolysocardiolipin (2-18:1, 3-16:0, 4-18:1) + phosphatidylcholine (1-18:1, 2-16:1) <=> cardiolipin (1-16:1, 2-18:1, 3-16:0, 4-18:1) + 1-acylglycerophosphocholine (18:1)  (mitochondrial membrane)
   Genes: TAZ1
   Evidence: PMID 22345606

87. CL (1-16:1, 2-18:1, 3-16:0, 4-18:1) phospholipase (3-position), mitochondrial membrane, EC 3.5.1.-
   H2O + cardiolipin (1-16:1, 2-18:1, 3-16:0, 4-18:1) => H+ + palmitate + monolysocardiolipin (1-16:1, 2-18:1, 4-18:1)  (mitochondrial membrane)
   Genes: CLD1
   Evidence: PMID 22345606

88. lysoPC acyltransferase (1-18:1, 2-16:1), mitochondrial membrane
   1-acylglycerophosphocholine (18:1) + palmitoleoyl-CoA(4-) => phosphatidylcholine (1-18:1, 2-16:1) + CoA  (mitochondrial membrane)

89. lysoPC acyltransferase (1-18:1, 2-18:1), mitochondrial membrane
   1-acylglycerophosphocholine (18:1) + oleoyl-CoA => phosphatidylcholine (1-18:1, 2-18:1) + CoA  (mitochondrial membrane)

90. CL (1-16:0, 2-18:1, 3-16:1, 4-18:1) phospholipase (1-position), mitochondrial membrane, EC 3.5.1.-
   H2O + cardiolipin (1-16:0, 2-18:1, 3-16:1, 4-18:1) => H+ + palmitate + monolysocardiolipin (2-18:1, 3-16:1, 4-18:1)  (mitochondrial membrane)
   Genes: CLD1
   Evidence: PMID 22345606

91. CL (1-16:0, 2-16:1, 3-16:0, 4-16:1) phospholipase (3-position), mitochondrial membrane, EC 3.5.1.-
   H2O + cardiolipin (1-16:0, 2-16:1, 3-16:0, 4-16:1) => H+ + palmitate + monolysocardiolipin (1-16:0, 2-16:1, 4-16:1)  (mitochondrial membrane)
   Genes: CLD1
   Evidence: PMID 22345606

92. CL (1-16:0, 2-16:1, 3-18:0, 4-16:1) phospholipase (3-position), mitochondrial membrane, EC 3.5.1.-
   H2O + cardiolipin (1-16:0, 2-16:1, 3-18:0, 4-16:1) => H+ + stearate + monolysocardiolipin (1-16:0, 2-16:1, 4-16:1)  (mitochondrial membrane)
   Genes: CLD1
   Evidence: PMID 22345606

93. CL (1-16:0, 2-16:1, 3-16:0, 4-18:1) phospholipase (3-position), mitochondrial membrane, EC 3.5.1.-
   H2O + cardiolipin (1-16:0, 2-16:1, 3-16:0, 4-18:1) => H+ + palmitate + monolysocardiolipin (1-16:0, 2-16:1, 4-18:1)  (mitochondrial membrane)
   Genes: CLD1
   Evidence: PMID 22345606

94. MLCL (1-16:0, 2-16:1, 4-18:1):PC (1-16:0, 2-16:1) acyltransferase, mitochondrial membrane, EC 2.3.1.23
   monolysocardiolipin (1-16:0, 2-16:1, 4-18:1) + phosphatidylcholine (1-16:0, 2-16:1) <=> cardiolipin (1-16:0, 2-16:1, 3-16:1, 4-18:1) + 1-acylglycerophosphocholine (16:0)  (mitochondrial membrane)
   Genes: TAZ1
   Evidence: PMID 22345606

95. CL (1-16:0, 2-16:1, 3-16:1, 4-18:1) phospholipase (1-position), mitochondrial membrane, EC 3.5.1.-
   H2O + cardiolipin (1-16:0, 2-16:1, 3-16:1, 4-18:1) => H+ + palmitate + monolysocardiolipin (2-16:1, 3-16:1, 4-18:1)  (mitochondrial membrane)
   Genes: CLD1
   Evidence: PMID 22345606

96. lysoPC acyltransferase (1-16:0, 2-16:1), mitochondrial membrane
   1-acylglycerophosphocholine (16:0) + palmitoleoyl-CoA(4-) => phosphatidylcholine (1-16:0, 2-16:1) + CoA  (mitochondrial membrane)

97. lysoPC acyltransferase (1-16:0, 2-18:1), mitochondrial membrane
   1-acylglycerophosphocholine (16:0) + oleoyl-CoA => phosphatidylcholine (1-16:0, 2-18:1) + CoA  (mitochondrial membrane)

98. CL (1-16:1, 2-16:1, 3-16:0, 4-16:1) phospholipase (3-position), mitochondrial membrane, EC 3.5.1.-
   H2O + cardiolipin (1-16:1, 2-16:1, 3-16:0, 4-16:1) => H+ + palmitate + monolysocardiolipin (1-16:1, 2-16:1, 4-16:1)  (mitochondrial membrane)
   Genes: CLD1
   Evidence: PMID 22345606

99. CL (1-16:1, 2-16:1, 3-16:0, 4-18:1) phospholipase (3-position), mitochondrial membrane, EC 3.5.1.-
   H2O + cardiolipin (1-16:1, 2-16:1, 3-16:0, 4-18:1) => H+ + palmitate + monolysocardiolipin (1-16:1, 2-16:1, 4-18:1)  (mitochondrial membrane)
   Genes: CLD1
   Evidence: PMID 22345606

100. CL (1-18:0, 2-16:1, 3-16:0, 4-16:1) phospholipase (3-position), mitochondrial membrane, EC 3.5.1.-
   H2O + cardiolipin (1-18:0, 2-16:1, 3-16:0, 4-16:1) => H+ + palmitate + monolysocardiolipin (1-18:0, 2-16:1, 4-16:1)  (mitochondrial membrane)
   Genes: CLD1
   Evidence: PMID 22345606

101. CL (1-18:0, 2-16:1, 3-18:0, 4-16:1) phospholipase (3-position), mitochondrial membrane, EC 3.5.1.-
   H2O + cardiolipin (1-18:0, 2-16:1, 3-18:0, 4-16:1) => H+ + stearate + monolysocardiolipin (1-18:0, 2-16:1, 4-16:1)  (mitochondrial membrane)
   Genes: CLD1
   Evidence: PMID 22345606

102. CL (1-18:0, 2-16:1, 3-16:0, 4-18:1) phospholipase (3-position), mitochondrial membrane, EC 3.5.1.-
   H2O + cardiolipin (1-18:0, 2-16:1, 3-16:0, 4-18:1) => H+ + palmitate + monolysocardiolipin (1-18:0, 2-16:1, 4-18:1)  (mitochondrial membrane)
   Genes: CLD1
   Evidence: PMID 22345606

103. CL (1-18:1, 2-16:1, 3-16:0, 4-16:1) phospholipase (3-position), mitochondrial membrane, EC 3.5.1.-
   H2O + cardiolipin (1-18:1, 2-16:1, 3-16:0, 4-16:1) => H+ + palmitate + monolysocardiolipin (1-18:1, 2-16:1, 4-16:1)  (mitochondrial membrane)
   Genes: CLD1
   Evidence: PMID 22345606

104. CL (1-18:1, 2-16:1, 3-18:0, 4-16:1) phospholipase (3-position), mitochondrial membrane, EC 3.5.1.-
   H2O + cardiolipin (1-18:1, 2-16:1, 3-18:0, 4-16:1) => H+ + stearate + monolysocardiolipin (1-18:1, 2-16:1, 4-16:1)  (mitochondrial membrane)
   Genes: CLD1
   Evidence: PMID 22345606

105. CL (1-18:1, 2-16:1, 3-16:0, 4-18:1) phospholipase (3-position), mitochondrial membrane, EC 3.5.1.-
   H2O + cardiolipin (1-18:1, 2-16:1, 3-16:0, 4-18:1) => H+ + palmitate + monolysocardiolipin (1-18:1, 2-16:1, 4-18:1)  (mitochondrial membrane)
   Genes: CLD1
   Evidence: PMID 22345606

106. CL (1-16:0, 2-18:1, 3-16:0, 4-16:1) phospholipase (3-position), mitochondrial membrane, EC 3.5.1.-
   H2O + cardiolipin (1-16:0, 2-18:1, 3-16:0, 4-16:1) => H+ + palmitate + monolysocardiolipin (1-16:0, 2-18:1, 4-16:1)  (mitochondrial membrane)
   Genes: CLD1
   Evidence: PMID 22345606

107. CL (1-16:0, 2-18:1, 3-18:0, 4-16:1) phospholipase (3-position), mitochondrial membrane, EC 3.5.1.-
   H2O + cardiolipin (1-16:0, 2-18:1, 3-18:0, 4-16:1) => H+ + stearate + monolysocardiolipin (1-16:0, 2-18:1, 4-16:1)  (mitochondrial membrane)
   Genes: CLD1
   Evidence: PMID 22345606

108. CL (1-16:0, 2-18:1, 3-16:0, 4-18:1) phospholipase (3-position), mitochondrial membrane, EC 3.5.1.-
   H2O + cardiolipin (1-16:0, 2-18:1, 3-16:0, 4-18:1) => H+ + palmitate + monolysocardiolipin (1-16:0, 2-18:1, 4-18:1)  (mitochondrial membrane)
   Genes: CLD1
   Evidence: PMID 22345606

109. CL (1-16:1, 2-18:1, 3-16:0, 4-16:1) phospholipase (3-position), mitochondrial membrane, EC 3.5.1.-
   H2O + cardiolipin (1-16:1, 2-18:1, 3-16:0, 4-16:1) => H+ + palmitate + monolysocardiolipin (1-16:1, 2-18:1, 4-16:1)  (mitochondrial membrane)
   Genes: CLD1
   Evidence: PMID 22345606

110. CL (1-16:1, 2-18:1, 3-18:0, 4-16:1) phospholipase (3-position), mitochondrial membrane, EC 3.5.1.-
   H2O + cardiolipin (1-16:1, 2-18:1, 3-18:0, 4-16:1) => H+ + stearate + monolysocardiolipin (1-16:1, 2-18:1, 4-16:1)  (mitochondrial membrane)
   Genes: CLD1
   Evidence: PMID 22345606

111. lysoPC acyltransferase (1-18:0, 2-16:1), mitochondrial membrane
   1-acylglycerophosphocholine (18:0) + palmitoleoyl-CoA(4-) => phosphatidylcholine (1-18:0, 2-16:1) + CoA  (mitochondrial membrane)

112. lysoPC acyltransferase (1-18:0, 2-18:1), mitochondrial membrane
   1-acylglycerophosphocholine (18:0) + oleoyl-CoA => phosphatidylcholine (1-18:0, 2-18:1) + CoA  (mitochondrial membrane)

113. PE phospholipase B (1-16:0, 2-16:1), cell envelope, EC 3.1.1.5
   H2O + phosphatidylethanolamine (1-16:0, 2-16:1) => H+ + palmitoleate + 1-acylglycerophosphoethanolamine (16:0)  (cell envelope)
   Genes: PLB2 or PLB1
   Evidence: PMID 22345606

114. LPE phospholipase B (16:0), cell envelope, EC 3.1.1.5
   H2O + 1-acylglycerophosphoethanolamine (16:0) => H+ + palmitate + sn-glycero-3-phosphoethanolamine  (cell envelope)
   Genes: PLB2 or PLB1
   Evidence: PMID 22345606

115. PE phospholipase B (1-16:1, 2-16:1), cell envelope, EC 3.1.1.5
   H2O + phosphatidylethanolamine (1-16:1, 2-16:1) => H+ + palmitoleate + 1-acylglycerophosphoethanolamine (16:1)  (cell envelope)
   Genes: PLB2 or PLB1
   Evidence: PMID 22345606

116. LPE phospholipase B (16:1), cell envelope, EC 3.1.1.5
   H2O + 1-acylglycerophosphoethanolamine (16:1) => H+ + palmitoleate + sn-glycero-3-phosphoethanolamine  (cell envelope)
   Genes: PLB2 or PLB1
   Evidence: PMID 22345606

117. PE phospholipase B (1-18:0, 2-16:1), cell envelope, EC 3.1.1.5
   H2O + phosphatidylethanolamine (1-18:0, 2-16:1) => H+ + palmitoleate + 1-acylglycerophosphoethanolamine (18:0)  (cell envelope)
   Genes: PLB2 or PLB1
   Evidence: PMID 22345606

118. LPE phospholipase B (18:0), cell envelope, EC 3.1.1.5
   H2O + 1-acylglycerophosphoethanolamine (18:0) => H+ + stearate + sn-glycero-3-phosphoethanolamine  (cell envelope)
   Genes: PLB2 or PLB1
   Evidence: PMID 22345606

119. PE phospholipase B (1-18:1, 2-16:1), cell envelope, EC 3.1.1.5
   H2O + phosphatidylethanolamine (1-18:1, 2-16:1) => H+ + palmitoleate + 1-acylglycerophosphoethanolamine (18:1)  (cell envelope)
   Genes: PLB2 or PLB1
   Evidence: PMID 22345606

120. LPE phospholipase B (18:1), cell envelope, EC 3.1.1.5
   H2O + 1-acylglycerophosphoethanolamine (18:1) => H+ + oleate + sn-glycero-3-phosphoethanolamine  (cell envelope)
   Genes: PLB2 or PLB1
   Evidence: PMID 22345606

121. PE phospholipase B (1-16:0, 2-18:1), cell envelope, EC 3.1.1.5
   H2O + phosphatidylethanolamine (1-16:0, 2-18:1) => H+ + oleate + 1-acylglycerophosphoethanolamine (16:0)  (cell envelope)
   Genes: PLB2 or PLB1
   Evidence: PMID 22345606

122. PE phospholipase B (1-16:1, 2-18:1), cell envelope, EC 3.1.1.5
   H2O + phosphatidylethanolamine (1-16:1, 2-18:1) => H+ + oleate + 1-acylglycerophosphoethanolamine (16:1)  (cell envelope)
   Genes: PLB2 or PLB1
   Evidence: PMID 22345606

123. PE phospholipase B (1-18:0, 2-18:1), cell envelope, EC 3.1.1.5
   H2O + phosphatidylethanolamine (1-18:0, 2-18:1) => H+ + oleate + 1-acylglycerophosphoethanolamine (18:0)  (cell envelope)
   Genes: PLB2 or PLB1
   Evidence: PMID 22345606

124. PE phospholipase B (1-18:1, 2-18:1), cell envelope, EC 3.1.1.5
   H2O + phosphatidylethanolamine (1-18:1, 2-18:1) => H+ + oleate + 1-acylglycerophosphoethanolamine (18:1)  (cell envelope)
   Genes: PLB2 or PLB1
   Evidence: PMID 22345606

125. PS phospholipase B (1-16:0, 2-16:1), cell envelope, EC 3.1.1.5
   H2O + phosphatidyl-L-serine (1-16:0, 2-16:1) => H+ + palmitoleate + 1-acylglycerophosphoserine (16:0)  (cell envelope)
   Genes: PLB2 or PLB3
   Evidence: PMID 22345606

126. LPS phospholipase B (16:0), cell envelope, EC 3.1.1.5
   H2O + 1-acylglycerophosphoserine (16:0) => H+ + palmitate + sn-glycero-3-phosphoserine  (cell envelope)
   Genes: PLB2 or PLB3
   Evidence: PMID 22345606

127. PS phospholipase B (1-16:1, 2-16:1), cell envelope, EC 3.1.1.5
   H2O + phosphatidyl-L-serine (1-16:1, 2-16:1) => H+ + palmitoleate + 1-acylglycerophosphoserine (16:1)  (cell envelope)
   Genes: PLB2 or PLB3
   Evidence: PMID 22345606

128. LPS phospholipase B (16:1), cell envelope, EC 3.1.1.5
   H2O + 1-acylglycerophosphoserine (16:1) => H+ + palmitoleate + sn-glycero-3-phosphoserine  (cell envelope)
   Genes: PLB2 or PLB3
   Evidence: PMID 22345606

129. PS phospholipase B (1-18:0, 2-16:1), cell envelope, EC 3.1.1.5
   H2O + phosphatidyl-L-serine (1-18:0, 2-16:1) => H+ + palmitoleate + 1-acylglycerophosphoserine (18:0)  (cell envelope)
   Genes: PLB2 or PLB3
   Evidence: PMID 22345606

130. LPS phospholipase B (18:0), cell envelope, EC 3.1.1.5
   H2O + 1-acylglycerophosphoserine (18:0) => H+ + stearate + sn-glycero-3-phosphoserine  (cell envelope)
   Genes: PLB2 or PLB3
   Evidence: PMID 22345606

131. PS phospholipase B (1-18:1, 2-16:1), cell envelope, EC 3.1.1.5
   H2O + phosphatidyl-L-serine (1-18:1, 2-16:1) => H+ + palmitoleate + 1-acylglycerophosphoserine (18:1)  (cell envelope)
   Genes: PLB2 or PLB3
   Evidence: PMID 22345606

132. LPS phospholipase B (18:1), cell envelope, EC 3.1.1.5
   H2O + 1-acylglycerophosphoserine (18:1) => H+ + oleate + sn-glycero-3-phosphoserine  (cell envelope)
   Genes: PLB2 or PLB3
   Evidence: PMID 22345606

133. PS phospholipase B (1-16:0, 2-18:1), cell envelope, EC 3.1.1.5
   H2O + phosphatidyl-L-serine (1-16:0, 2-18:1) => H+ + oleate + 1-acylglycerophosphoserine (16:0)  (cell envelope)
   Genes: PLB2 or PLB3
   Evidence: PMID 22345606

134. PS phospholipase B (1-16:1, 2-18:1), cell envelope, EC 3.1.1.5
   H2O + phosphatidyl-L-serine (1-16:1, 2-18:1) => H+ + oleate + 1-acylglycerophosphoserine (16:1)  (cell envelope)
   Genes: PLB2 or PLB3
   Evidence: PMID 22345606

135. PS phospholipase B (1-18:0, 2-18:1), cell envelope, EC 3.1.1.5
   H2O + phosphatidyl-L-serine (1-18:0, 2-18:1) => H+ + oleate + 1-acylglycerophosphoserine (18:0)  (cell envelope)
   Genes: PLB2 or PLB3
   Evidence: PMID 22345606

136. PS phospholipase B (1-18:1, 2-18:1), cell envelope, EC 3.1.1.5
   H2O + phosphatidyl-L-serine (1-18:1, 2-18:1) => H+ + oleate + 1-acylglycerophosphoserine (18:1)  (cell envelope)
   Genes: PLB2 or PLB3
   Evidence: PMID 22345606

137. PC phospholipase D (1-18:0, 2-16:1), cell envelope, EC 3.1.4.4
   H+ + H2O + phosphatidylcholine (1-18:0, 2-16:1) => choline + phosphatidate (1-18:0, 2-16:1)  (cell envelope)
   Genes: SPO14
   Evidence: PMID 22345606
   Note: model.S(600,1780) curated (PR #222)

138. PC phospholipase D (1-16:1, 2-18:1), cell envelope, EC 3.1.4.4
   H+ + H2O + phosphatidylcholine (1-16:1, 2-18:1) => choline + phosphatidate (1-16:1, 2-18:1)  (cell envelope)
   Genes: SPO14
   Evidence: PMID 22345606
   Note: model.S(600,1783) curated (PR #222)